One subsystem of AGORA2 Burkholderia cenocepacia PC184, a genome-scale metabolic model of Burkholderia cenocepacia PC184, version 2.01: 25 reactions and 50 genes.

1. D-Fructose 2-phosphate phosphatase
   beta-D-Fructose 2-phosphate + H2O ⇌ D-Fructose + H+ + phosphate  (cytosol)
   Genes: WP_006476462.1

2. Hexokinase (D-Fructose:ATP), EC 2.7.1.1, 2.7.1.4
   ATP + D-Fructose → ADP + D-Fructose 6-phosphate + H+  (cytosol)

3. ADP:D-fructose-6-phosphate 1-phosphotransferase
   ADP + D-Fructose 6-phosphate ⇌ AMP + D-Fructose 1,6-bisphosphate + H+  (cytosol)
   Genes: WP_034175543.1 or WP_006481053.1 or BCPG_RS28645 or BCPG_RS30760

4. ITP:D-fructose-6-phosphate 1-phosphotransferase
   D-Fructose 6-phosphate + ITP(3-) ⇌ D-Fructose 1,6-bisphosphate + H+ + IDP(3-)  (cytosol)
   Genes: BCPG_RS05355

5. mannitol-1-phosphate 5-dehydrogenase, EC 1.1.1.17
   D-Mannitol 1-phosphate + NAD+ ⇌ D-Fructose 6-phosphate + H+ + NADH  (cytosol)

6. Mannose-6-Phosphate Isomerase, EC 5.3.1.8
   D-Mannose 6-phosphate ⇌ D-Fructose 6-phosphate  (cytosol)
   Genes: BCPG_RS19755 or BCPG_RS29240 or WP_023476713.1 or BCPG_RS26360 or BCPG_RS18285 or BCPG_RS11265 or BCPG_RS04765 or BCPG_RS15770

7. UTP:D-Fructose-6-Phosphate 1-Phosphotransferase
   D-Fructose 6-phosphate + UTP → D-Fructose 1,6-bisphosphate + H+ + UDP  (cytosol)
   Genes: BCPG_RS05355

8. D-mannitol dehydrogenase, EC 1.1.1.67, 1.1.1.11
   D-Mannitol + NAD+ ⇌ D-Fructose + H+ + NADH  (cytosol)
   Genes: BCPG_RS16120 or (WP_006477984.1 or BCPG_RS11645)

9. D-psicose 3-epimerase
   D-Psicose ⇌ D-Fructose  (cytosol)

10. xylose isomerase, EC 5.3.1.5
   D-glucose ⇌ D-Fructose  (cytosol)
   Genes: (WP_006477882.1 or WP_006477883.1 or WP_034174117.1) or (WP_006479479.1 or WP_012328695.1 or BCPG_RS15020)

11. ATP:erythritol 4-phosphotransferase
   ATP + Erythritol ⇌ ADP + D-Erythritol 4-phosphate  (cytosol)
   Genes: WP_023476264.1 or WL90_RS24600 [WP_006486164.1] or BCPG_RS11175 or BCPG_RS20555

12. D-Fructose 1-Phosphate D-Glyceraldehyde-3-Phosphate-Lyase, EC 4.1.2.13
   D-Fructose 1-phosphate ⇌ Dihydroxyacetone phosphate + D-Glyceraldehyde  (cytosol)
   Genes: BCPG_RS11435

13. L-fuculose 1-phosphate aldolase, EC 4.1.2.17
   L-Fuculose 1-phosphate ⇌ Dihydroxyacetone phosphate + (S)-lactaldehyde  (cytosol)
   Genes: WP_006477473.1 or BCPG_RS08885

14. Triokinase, EC 2.7.1.28
   ATP + D-Glyceraldehyde → ADP + Glyceraldehyde 3-phosphate + H+  (cytosol)
   Genes: WP_006478575.1 or BCPG_RS14980

15. L-fucose isomerase, EC 5.3.1.25
   L-fucose ⇌ L-fuculose  (cytosol)

16. L-fuculokinase, EC 2.7.1.51
   ATP + L-fuculose → ADP + L-Fuculose 1-phosphate + H+  (cytosol)

17. mannose-1-phosphate guanylyltransferase, EC 2.7.7.13
   GTP + H+ + D-Mannose 1-phosphate → GDP-alpha-D-mannose(2-) + Diphosphate  (cytosol)
   Genes: WP_034174409.1 or WP_034174409.1

18. GDP-D-Mannose Dehydratase, EC 4.2.1.47
   GDP-alpha-D-mannose(2-) → GDP-4-dehydro-6-deoxy-alpha-D-mannose(2-) + H2O  (cytosol)
   Genes: BCPG_RS19015 or WP_006476720.1 or BCPG_RS19010 or WP_034174230.1 or WP_006479324.1 or BCPG_RS04760 or BCPG_RS04745 or BCPG_RS04740

19. Mannose-1-Phosphate Guanylyltransferase (GDP), EC 2.7.7.22
   GDP + H+ + D-Mannose 1-phosphate → GDP-alpha-D-mannose(2-) + phosphate  (cytosol)
   Genes: (BCPG_RS19755 or BCPG_RS18285 or BCPG_RS04720 or BCPG_RS04765) or (BCPG_RS04720 or BCPG_RS04765 or BCPG_RS18285 or BCPG_RS19755)

20. mannitol:NAD+ 1-oxidoreductase
   D-Mannitol + NAD+ ⇌ H+ + D-Mannose + NADH  (cytosol)
   Genes: WP_006478787.1

21. Hexokinase (D-Mannose:ATP), EC 2.7.1.1, 2.7.1.7
   ATP + D-Mannose → ADP + H+ + D-Mannose 6-phosphate  (cytosol)

22. Phosphomannomutase, EC 5.4.2.8
   D-Mannose 1-phosphate ⇌ D-Mannose 6-phosphate  (cytosol)
   Genes: BCPG_RS04665

23. D-Sorbitol Dehydrogenase (D-Fructose Producing), EC 1.1.1.14, 1.1.1.15
   NAD+ + D-glucitol → D-Fructose + H+ + NADH  (cytosol)
   Genes: BCPG_RS11580 or WP_034174428.1 or WP_023477889.1

24. salicylaldehyde:NAD+ oxidoreductase
   H2O + NAD+ + Salicylaldehyde ⇌ 2 H+ + NADH + Salicylic acid, o-Hydroxybenzoic acid  (cytosol)
   Genes: (BCPG_RS19085 or WP_012338485.1) or WP_006477516.1

25. UTP:D-Tagatose 6-phosphate 1-phosphotransferase
   D-Tagatose 6-phosphate + UTP ⇌ H+ + D-Tagatose 1,6-biphosphate + UDP  (cytosol)
   Genes: BCPG_RS05355

Genes: WP_034175543.1, WP_006481053.1, BCPG_RS28645, BCPG_RS30760, WP_006476462.1, WP_023476264.1, WL90_RS24600, BCPG_RS11175, BCPG_RS20555, BCPG_RS11435, WP_006477473.1, BCPG_RS08885, BCPG_RS19015, WP_006476720.1, BCPG_RS19010, WP_034174230.1, WP_006479324.1, BCPG_RS04760, BCPG_RS04745, BCPG_RS04740, BCPG_RS05355, WP_034174409.1, BCPG_RS19755, BCPG_RS18285, BCPG_RS04720, BCPG_RS04765, BCPG_RS29240, WP_023476713.1, BCPG_RS26360, BCPG_RS11265, BCPG_RS15770, BCPG_RS16120, WP_006477984.1, BCPG_RS11645, WP_006478787.1, BCPG_RS04665, BCPG_RS11580, WP_034174428.1, WP_023477889.1, BCPG_RS19085, WP_012338485.1, WP_006477516.1, WP_006478575.1, BCPG_RS14980, WP_006477882.1, WP_006477883.1, WP_034174117.1, WP_006479479.1, WP_012328695.1, BCPG_RS15020

Subsystem: Fructose and mannose metabolism